. (ModelSEED/MicrobiomeNotebooks): One carbon pool by folate
Organism: Subdoligranulum variabile DSM 15176
9 reactions and 6 genes.
The model file names no subsystems; reactions are grouped by the subsystem or pathway that their identifiers have in BiGG, VMH, KEGG or MetaCyc, so a group may be only a fragment of its pathway.

reaction | equation | compartment | EC | gene rule | PMID
5-methyltetrahydrofolate:NADP+ oxidoreductase | NADP + 5-Methyltetrahydrofolate ⇌ NADPH + H+ + 5-10-Methylenetetrahydrofolate | cytosol | 1.5.1.20 | LNLACP_00785 | -
5,10-methylenetetrahydrofolate:NADP+ oxidoreductase | NADP + 5-10-Methylenetetrahydrofolate ⇌ NADPH + 5-10-Methenyltetrahydrofolate | cytosol | 1.5.1.5 | LNLACP_01635 | -
5,10-Methenyltetrahydrofolate 5-hydrolase(decyclizing) | H2O + 5-10-Methenyltetrahydrofolate ⇌ H+ + 10-Formyltetrahydrofolate | cytosol | 3.5.4.9 | LNLACP_01635 | -
rxn03005 | 2 H+ + Tetrahydrofolate + N-Formyl-GAR ⇌ H2O + 5-10-Methenyltetrahydrofolate + GAR | cytosol | 2.1.2.2 | LNLACP_01215 | -
S-Aminomethyldihydrolipoylprotein:(6S)-tetrahydrofolate aminomethyltransferase (ammonia-forming) | H2O + 5-10-Methenyltetrahydrofolate ⇌ H+ + 5-Formyltetrahydrofolate | cytosol | 2.1.2.10 | LNLACP_09640 | -
5-Formyltetrahydrofolate cyclo-ligase (ADP-forming) | ATP + 5-Formyltetrahydrofolate → ADP + Phosphate + 5-10-Methenyltetrahydrofolate | cytosol | 6.3.3.2 | LNLACP_10935 | -
5-methyltetrahydrofolate:NAD+ oxidoreductase | NAD + 5-Methyltetrahydrofolate ⇌ NADH + H+ + 5-10-Methylenetetrahydrofolate | cytosol | 1.5.1.20 | LNLACP_00785 | -
5,6,7,8-Tetrahydrofolate:NADP+ oxidoreductase | NADPH + H+ + Dihydrofolate → NADP + Tetrahydrofolate | cytosol | 1.5.1.3 | - | -
Formate:tetrahydrofolate ligase (ADP-forming) | ATP + Formate + Tetrahydrofolate → ADP + Phosphate + 10-Formyltetrahydrofolate | cytosol | 6.3.4.3 | LNLACP_01185 | -